KBase model GCF_000442645.1: Carotenoid biosynthesis
Organism: Corynebacterium maris DSM 45190
3 reactions and 1 gene.
The model file names no subsystems; reactions are grouped by the subsystem or pathway that their identifiers have in BiGG, VMH, KEGG or MetaCyc, so a group may be only a fragment of its pathway.

reaction | equation | compartment | EC | gene rule | PMID
rxn01489_c0: Geranylgeranyl-diphosphate:geranylgeranyl-diphosphate geranylgeranyltransferase | 2 Geranylgeranyl diphosphate → PPi + H+ + Prephytoene diphosphate | cytosol | 2.5.1.32, 2.5.1.99 | B841_RS05625 | -
rxn02945_c0: prephytoene diphosphate:geranylgeranyl-diphosphate geranylgeranyltransferase | Prephytoene diphosphate → PPi + H+ + 15-cis-Phytoene | cytosol | 2.5.1.32 | B841_RS05625 | -
rxn05031_c0: prephytoene diphosphate:geranylgeranyl-diphosphate geranylgeranyltransferase | Prephytoene diphosphate → PPi + H+ + Phytoene | cytosol | 2.5.1.32 | B841_RS05625 | -